EMBL GEMs Lactobacillus curvatus MRS6, a genome-scale metabolic model of Lactobacillus curvatus MRS6: subsystems with one or two reactions
The model file names no subsystems; reactions are grouped by the subsystem or pathway that their identifiers have in BiGG, VMH, KEGG or MetaCyc, so a group may be only a fragment of its pathway.

1. 3 Hydroxyacyl ACPCoA Transacylase
   (R)-3-Hydroxyhexanoyl-[acyl-carrier protein] + CoA <=> Acyl carrier protein + (R)-Hydroxyhexanoyl-CoA  (cytosol)
2. 3R  3 Hydroxyacyl CoANADP oxidoreductase, EC 1.1.1.36
   3-Oxohexanoyl-CoA + H+ + NADPH <=> NADP+ + (R)-Hydroxyhexanoyl-CoA  (cytosol)
Subsystem: PHAs Metabolism

1. 3-oxoadipyl-CoA thiolase, EC 2.3.1.174
   CoA + 3-Oxoadipyl-CoA => Acetyl-CoA + Succinyl-CoA  (cytosol)
   Genes: WP_089556401.1
Subsystem: Benzoate degradation

1. 4-Aminobutyraldehyde:NAD+ oxidoreductase, EC 1.2.1.3
   4-Aminobutanal + H2O + NADP+ => 4-Aminobutanoate + 2 H+ + NADPH  (cytosol)
Subsystem: Urea cycle and metabolism of amino groups

1. Acetolactate decarboxylase, EC 4.1.1.5
   (S)-2-Acetolactate + H+ => CO2 + R Acetoin  (cytosol)
   Genes: WP_089556767.1
Subsystem: Carbohydrate Metabolism

1. [acyl-carrier-protein] phosphodiesterase, EC 3.1.4.14
   Acyl carrier protein + H2O => Apoprotein + H+ + Pantetheine 4'-phosphate  (cytosol)
   Genes: WP_089556180.1
Subsystem: Vitamins & Cofactor Biosynthesis

1. Adenylate kinase (d form)
   DAMP + DATP <=> 2 DADP  (cytosol)
   Genes: WP_004270218.1
Subsystem: Nucleotides

1. Phosphoribosylaminoimidazole carboxylase  ATP dependent
   5-amino-1-(5-phospho-D-ribosyl)imidazole + ATP + CO2 + H2O => 5-amino-1-(5-phospho-D-ribosyl)imidazole-4-carboxylate + ADP + 2 H+ + Phosphate  (cytosol)
   Genes: WP_004270141.1 and WP_089556900.1
Subsystem: Purine metabolism (De novo)

1. Alcohol dehydrogenase  glycerol  NADP, EC 1.1.1.72
   D-Glyceraldehyde + H+ + NADPH => Glycerol + NADP+  (cytosol)
   Genes: WP_089556296.1
2. Dihydroxyacetone kinase, EC 2.7.1.29
   ATP + Dihydroxyacetone => ADP + Dihydroxyacetone phosphate + H+  (cytosol)
   Genes: WP_039098097.1
Subsystem: Glycerolipid metabolism

1. Alcohol dehydrogenase Propanal, EC 1.1.1.202
   H+ + NADH + Propanal <=> NAD+ + 1-Propanol  (cytosol)
   Genes: WP_089556198.1
2. Methylmalonate-semialdehyde dehydrogenase (propanol), EC 1.2.1.87
   CoA + NAD+ + Propanal <=> H+ + NADH + Propanoyl-CoA  (cytosol)
   Genes: WP_089556197.1
Subsystem: 1 2 Propanediol Catabolism

1. B alanine pyruvate aminotransferase, EC 2.6.1.18
   Beta-Alanine + Pyruvate <=> L-Alanine + Malonate semialdehyde  (cytosol)
Subsystem: beta-Alanine metabolism

1. Arginase, EC 3.5.3.1
   L-Arginine + H2O => Ornithine + Urea  (cytosol)
Subsystem: Urea cycle/amino group metabolism

1. Aspartate 4-decarboxylase, EC 4.1.1.12
   L-Aspartate + H+ => L-Alanine + CO2  (cytosol)
   Genes: WP_004265081.1
Subsystem: Alanine, aspartate and glutamate metabolism

1. Celluase
   2 H2O + Cellulose (n=6 repeating units) => 3 Cellobiose  (cytosol)
Subsystem: Cellulose Metabolism

1. CHOLINE-SULFATASE-RXN, EC 3.1.6.6
   H2O + Choline sulfate => Choline + H+ + Sulfate  (cytosol)
Subsystem: Alternate Carbon and Nitrogen source, Amines and Polyamines Metabolism

1. Chorismate transport inout via proton symport
   H+ [extracellular space] + Chorismate [extracellular space] <=> Chorismate [cytosol] + H+ [cytosol]
2. D sorbitol transport in via proton symport
   H+ [extracellular space] + D-Sorbitol [extracellular space] => H+ [cytosol] + D-Sorbitol [cytosol]
   Genes: WP_089556852.1
Subsystem: Secondary transporters

1. Deoxyadenosine kinase, EC 2.7.1.76
   ATP + Deoxyadenosine => ADP + DAMP + H+  (cytosol)
   Genes: WP_004271313.1
Subsystem: Purine metabolism

1. 1,2-Dihydroxy-1,2-dihydrophenylacetyl-CoA Hydratase/Isomerase/Ketothiolase complex
   CoA + 2 H2O + 1,2-Dihydroxy-1,2-dihydrophenylacetyl-CoA => (3S)-3-Hydroxyadipyl-CoA + Acetyl-CoA + H+ + H2  (cytosol)
Subsystem: Phenylacetyl-CoA pathway

1. Fatty acid biosynthesis (n-C20:0)
   3 H+ + Malonyl-[acyl-carrier protein] + 2 NADPH + Octadecanoyl-ACP (n-C18:0ACP) => Acyl carrier protein + CO2 + H2O + 2 NADP+ + Eicosanoyl-ACP (n-C20:0)  (cytosol)
Subsystem: Fatty acid synthesis

1. D Fructose 1 phosphate D glyceraldehyde 3 phosphate lyase, EC 4.1.2.13
   D-Fructose 1-phosphate <=> Dihydroxyacetone phosphate + D-Glyceraldehyde  (cytosol)
   Genes: WP_039098241.1
2. D sorbitol dehydrogenase  D fructose producing, EC 1.1.1.15
   NAD+ + D-Sorbitol => D-Fructose + H+ + NADH  (cytosol)
   Genes: WP_089556758.1 or WP_089557159.1
Subsystem: Fructose and mannose metabolism

1. FMN dependent monooxygenase  butanesulfonate
   O2 + Butanesulfonate + Flavin mononucleotide reduced => Butanal + FMN + H+ + H2O + Sulfite  (cytosol)
Subsystem: Phosphate and sulfur

1. Quinon:iron(III) oxidoreductase
   2 Fe3+ [extracellular space] + Ubiquinol [cytosol] => 2 Fe2+ [extracellular space] + 2 H+ [extracellular space] + Ubiquinone [cytosol]
2. NAD:FAD oxidoreductase
   FADH2 + 2 NAD+ + Ferredoxin (reduced form 4:2) <=> FAD + 2 NADH + Ferredoxin (oxidized form 4:2)  (cytosol)
Subsystem: Energy Metabolism

1. GADktpp, EC 1.1.99.3
   FAD [cytosol] + D-Gluconate [periplasm] <=> FADH2 [cytosol] + 2-Dehydro-D-gluconate [periplasm]
Subsystem: Glycolysis

1. Galactose 1 phosphate uridylyltransferase, EC 2.7.7.64
   Alpha-D-Galactose 1-phosphate + H+ + UTP <=> Diphosphate + UDPgalactose  (cytosol)
   Genes: WP_089556306.1 or WP_089556842.1
Subsystem: Galactose metabolism

1. Glycine-cleavage complex, EC 1.4.4.2
   Glycine + H+ + Lipoylprotein => CO2 + S Aminomethyldihydrolipoylprotein  (cytosol)
Subsystem: Glycine, serine and threonine metabolism

1. Glycine cleavage complex, EC 2.1.2.10
   5,6,7,8-Tetrahydrofolate + S Aminomethyldihydrolipoylprotein => 5,10-Methylenetetrahydrofolate + Ammonium + Dihydrolipolprotein  (cytosol)
Subsystem: One carbon pool by folate

1. Glutamate dehydrogenase (NAD), EC 1.4.1.3
   L-Glutamate + H2O + NAD+ <=> 2-Oxoglutarate + 2 H+ + NADH + Ammonia  (cytosol)
2. Nitrite Reductase (Menaquinole-8, periplasm)
   3 Menaquinol 8 [cytosol] + 2 H+ [periplasm] + Nitrite [periplasm] => 3 Menaquinone 8 [cytosol] + 2 H2O [periplasm] + Ammonium [periplasm]
Subsystem: Nitrogen metabolism

1. Glutamine synthetase, EC 6.3.1.2
   ATP + L-Glutamate + Ammonium => ADP + L-Glutamine + H+ + Phosphate  (cytosol)
   Genes: WP_039098814.1
Subsystem: Glutamate metabolism

1. Glucan hydrolysis by beta-1,4- and beta-1,3 glucosidase
   3 H2O + Beta-1,3/1,4-glucan (Barley, n=4, Glc beta1->3,4 Glc) => 4 D-Glucose  (cytosol)
   Genes: WP_089556954.1
2. Glucan hydrolysis by beta-1,4- and beta-1,3 glucosidase
   5 H2O + Beta-1,3/1,4-glucan (Barley, n=6, Glc beta1->3,4 Glc) => 6 D-Glucose  (cytosol)
   Genes: WP_089556954.1
Subsystem: Glucan Metabolism

1. 4-aminobutyrate/glutamate antiport
   4-Aminobutanoate [cytosol] + L-Glutamate [extracellular space] <=> L-Glutamate [cytosol] + 4-Aminobutanoate [extracellular space]
   Genes: WP_089556839.1
Subsystem: Putative Transporters

1. Glycerate kinase, EC 2.7.1.31
   ATP + (R)-Glycerate => 3-Phospho-D-glycerate + ADP + H+  (cytosol)
   Genes: WP_089556873.1
Subsystem: Glyoxylate Metabolism

1. Glycolate oxidase, EC 1.1.3.15
   Glycolate + O2 => Glyoxylate + Hydrogen peroxide  (cytosol)
Subsystem: Glyoxylate and dicarboxylate metabolism

1. Glyoxalase I; Ni-dependent, EC 4.4.1.5
   (R)-S-Lactoylglutathione <=> Reduced glutathione + Methylglyoxal  (cytosol)
Subsystem: Calvin cycle/Pentose phosphate pathway

1. Isobutyryl-CoA mutase, EC 5.4.99.13
   Butanoyl-CoA <=> Isobutyryl-CoA  (cytosol)
2. Inositol 2-dehydrogenase, EC 1.1.1.18
   Myo-Inositol + NAD+ => H+ + NADH + 2-Inosose  (cytosol)
   Genes: WP_089556328.1
Subsystem: Central Metabolism

1. Laminaribiase
   H2O + Laminaribiose => 2 D-Glucose  (cytosol)
   Genes: WP_089556954.1
Subsystem: Laminarine Metabolism

1. Malic enzyme (NAD), EC 1.1.1.39
   L-Malate + NAD+ => CO2 + NADH + Pyruvate  (cytosol)
   Genes: WP_076786344.1
2. Inorganic diphosphatase, EC 3.6.1.1
   H2O + Diphosphate => H+ + 2 Phosphate  (cytosol)
   Genes: WP_004271208.1 or WP_089557028.1
Subsystem: Anaplerotic Reactions

1. Methylmalonate-semialdehyde dehydrogenase (malonic semialdehyde), EC 1.2.1.27
   CoA + Malonate semialdehyde + NAD+ => Acetyl-CoA + CO2 + NADH  (cytosol)
Subsystem: Inositol Metabolism

1. Nicotinate-mononucleotide adenylyltransferase, EC 6.3.5.1
   ATP + Deamino-NAD+ + L-Glutamine + H2O => AMP + L-Glutamate + H+ + NAD+ + Diphosphate  (cytosol)
   Genes: WP_004270502.1
2. Nicotinamide ribonucleotide phosphohydrolase, EC 3.1.3.5
   H2O + NMN => Phosphate + N Ribosylnicotinamide C11H15N2O5  (cytosol)
   Genes: WP_089557007.1
Subsystem: NAD Metabolism

1. NAPRTase, EC 2.4.2.11
   H+ + Nicotinate + 5-Phospho-alpha-D-ribose 1-diphosphate => Nicotinate D-ribonucleotide + Diphosphate  (cytosol)
   Genes: WP_039098267.1
Subsystem: Nicotinate and nicotinamide metabolism

1. Ammomnium proton dissociation
   H+ + Ammonia <=> Ammonium  (cytosol)
   Genes: none (spontaneous)
Subsystem: Other

1. Nucleoside-triphosphatase (ATP), EC 3.6.4.9
   ATP + H2O => ADP + H+ + Phosphate  (cytosol)
   Genes: WP_004265533.1 or WP_039098750.1 or WP_089556325.1
2. ATP maintenance requirement, EC 3.6.1.15, 3.6.1.3, 3.6.1.5
   ATP + H2O => ADP + H+ + Phosphate  (cytosol)
   Genes: none (spontaneous)
Subsystem: Biomass and maintenance functions

1. Pyruvate carboxylase, EC 6.4.1.1
   ATP + Bicarbonate + Pyruvate => ADP + H+ + Oxaloacetate + Phosphate  (cytosol)
   Genes: WP_039099153.1
2. Pyruvate dehydrogenase (dihydrolipoamide dehydrogenase) reversible, EC 1.8.1.4
   NAD+ + Dihydrolipoamide => H+ + NADH + Lipoamide  (cytosol)
   Genes: WP_089556817.1
Subsystem: TCA cycle

1. Pyruvate dehydrogenase (lipoamide), EC 1.2.4.1
   H+ + Pyruvate + Lipoamide => CO2 + S-Acetyldihydrolipoamide  (cytosol)
2. Pyruvate dehydrogenase (dihydrolipoamide) reversible, EC 2.3.1.12
   CoA + S-Acetyldihydrolipoamide <=> Acetyl-CoA + Dihydrolipoamide  (cytosol)
Subsystem: Gluconeogenesis

1. Phenylacetyl-CoA oxygenase/reductase
   H2 + O2 + Phenylacetyl-CoA => 1,2-Dihydroxy-1,2-dihydrophenylacetyl-CoA  (cytosol)
Subsystem: Phenylalanine metabolism

1. Pyridoxal-5-phosphate synthase
   Glyceraldehyde 3-phosphate + L-Glutamine + Alpha-D-Ribose 5-phosphate => L-Glutamate + H+ + 3 H2O + Phosphate + Pyridoxal 5'-phosphate  (cytosol)
Subsystem: Amino Acid Metabolism

1. Propionyl-CoA carboxylase, EC 6.4.1.3
   ATP + Bicarbonate + Propanoyl-CoA => ADP + H+ + (S)-Methylmalonyl-CoA + Phosphate  (cytosol)
Subsystem: Propanoate metabolism

1. Polyphosphate kinase
   ATP + Diphosphate => ADP + Inorganic triphosphate  (cytosol)
Subsystem: Respiration

1. Phosphoribosylpyrophosphate synthetase, EC 2.7.6.1
   ATP + Alpha-D-Ribose 5-phosphate <=> AMP + H+ + 5-Phospho-alpha-D-ribose 1-diphosphate  (cytosol)
   Genes: WP_004270350.1
Subsystem: Histidine metabolism

1. Pyridoxal oxidase, EC 1.4.3.5
   2 Hydrogen peroxide + Pyridoxamine => 2 H2O + Ammonium + 0.5 O2 + Pyridoxal  (cytosol)
Subsystem: Pyridoxine Metabolism

1. Raffinose hydrolyzing enzyme, EC 3.2.1.26
   H2O + Raffinose => D-Fructose + Melibiose  (cytosol)
   Genes: WP_089556800.1
Subsystem: Raffinose Metabolism

1. Ribitol transport in via proton symporter
   H+ [extracellular space] + Ribitol [extracellular space] => H+ [cytosol] + Ribitol [cytosol]
   Genes: WP_089557065.1
2. Ribitol dehydrogenase, EC 1.1.1.56
   NAD+ + Ribitol <=> H+ + NADH + D-Ribulose  (cytosol)
   Genes: WP_089557127.1
Subsystem: Pentose and glucuronate interconversions

1. Sucrose-phosphate phosphatase, EC 3.1.3.24
   H2O + Sucrose 6-phosphate => Phosphate + Sucrose  (cytosol)
Subsystem: Glycogen and sucrose metabolism

1. DTDP-4-dehydrorhamnose reductase, EC 1.1.1.133
   DTDP-L-rhamnose + NADP+ <=> DTDP-4-dehydro-6-deoxy-L-mannose + H+ + NADPH  (cytosol)
   Genes: WP_089556389.1
Subsystem: Lipopolysaccharide biosynthesis

1. L-allo-Threonine Aldolase, EC 4.1.2.5
   L-Allo-threonine => Acetaldehyde + Glycine  (cytosol)
   Genes: WP_004269995.1
2. Threonine aldolase, EC 4.1.2.5
   L-Threonine => Acetaldehyde + Glycine  (cytosol)
   Genes: WP_004269995.1
Subsystem: Glycine, serine, alanine, and threonine metabolism

1. Thiaminase, EC 3.5.99.2
   H2O + Thiamin => 4-Amino-5-hydroxymethyl-2-methylpyrimidine + 4-Methyl-5-(2-hydroxyethyl)-thiazole + H+  (cytosol)
   Genes: WP_089557395.1
Subsystem: Thiamine metabolism

1. Thiosulfate Reductase, EC 2.8.1.3
   2 Reduced glutathione + Thiosulfate <=> Oxidized glutathione + Hydrogen sulfide + Sulfite  (cytosol)
Subsystem: Sulfur metabolism

1. UDP-N-acetyl-D-glucosamine 2-epimerase (Hydrolysis), EC 5.1.3.7
   H2O + UDP-N-acetyl-D-glucosamine => N-Acetyl-D-mannosamine + H+ + UDP  (cytosol)
   Genes: WP_089556372.1
Subsystem: Aminosugar metabolism

1. Exo-xylosidase
   2 H2O + Xylotriose <=> 3 D-Xylose  (cytosol)
   Genes: WP_089556954.1
2. Exo-xylosidase
   H2O + Xylobiose <=> 2 D-Xylose  (cytosol)
   Genes: WP_089556954.1
Subsystem: Xylan Metabolism